SRR9205697.asm1 (Gibbons-Lab/2021_microbiome_course_data): Xylan Metabolism
Organism: an organism or community that the file does not name
4 reactions and 2 genes.
The model file names no subsystems; reactions are grouped by the subsystem or pathway that their identifiers have in BiGG, VMH, KEGG or MetaCyc, so a group may be only a fragment of its pathway.

1. Alpha-glucuronidase, de-branching xylan (GLCURS1)
   H2O + Xylan (4 backbone units, 1 glcur side chain) ⇌ D-Glucuronate + Xylotetraose  (cytosol)

2. Exo-xylosidase (XYLOS1)
   3 H2O + Xylotetraose ⇌ 4 D-Xylose  (cytosol)
   Genes: k141_18_255 or k141_4_13

3. Exo-xylosidase (XYLOS2)
   2 H2O + Xylotriose ⇌ 3 D-Xylose  (cytosol)
   Genes: k141_18_255 or k141_4_13

4. Exo-xylosidase (XYLOS3)
   H2O + Xylobiose ⇌ 2 D-Xylose  (cytosol)
   Genes: k141_18_255 or k141_4_13